Model Exported from COBRA Toolbox (hongzhonglu/yeast_GEM_multi_omics_analysis): Terpenoid backbone biosynthesis
Organism: Saccharomyces cerevisiae S288C
32 reactions and 11 genes.

1. cis-prenyltransferase step 01
   farnesyl diphosphate + isopentenyl diphosphate -> diphosphate + geranylgeranyl diphosphate  (cytoplasm)
   Genes: RER2 [YBR002C] or SRT1 [YMR101C]

2. cis-prenyltransferase step 02
   geranylgeranyl diphosphate + isopentenyl diphosphate -> diphosphate + pentaprenyl diphosphate  (cytoplasm)
   Genes: RER2 [YBR002C] or SRT1 [YMR101C]

3. cis-prenyltransferase step 03
   isopentenyl diphosphate + pentaprenyl diphosphate -> diphosphate + hexaprenyl diphosphate  (cytoplasm)
   Genes: RER2 [YBR002C] or SRT1 [YMR101C]

4. cis-prenyltransferase step 04
   hexaprenyl diphosphate + isopentenyl diphosphate -> diphosphate + heptaprenyl diphosphate  (cytoplasm)
   Genes: RER2 [YBR002C] or SRT1 [YMR101C]

5. cis-prenyltransferase step 05
   heptaprenyl diphosphate + isopentenyl diphosphate -> diphosphate + octaprenyl diphosphate  (cytoplasm)
   Genes: RER2 [YBR002C] or SRT1 [YMR101C]

6. cis-prenyltransferase step 06
   isopentenyl diphosphate + octaprenyl diphosphate -> diphosphate + nonaprenyl diphosphate  (cytoplasm)
   Genes: RER2 [YBR002C] or SRT1 [YMR101C]

7. cis-prenyltransferase step 07
   isopentenyl diphosphate + nonaprenyl diphosphate -> decaprenyl diphosphate + diphosphate  (cytoplasm)
   Genes: RER2 [YBR002C] or SRT1 [YMR101C]

8. cis-prenyltransferase step 08
   decaprenyl diphosphate + isopentenyl diphosphate -> diphosphate + undecaprenyl diphosphate  (cytoplasm)
   Genes: RER2 [YBR002C] or SRT1 [YMR101C]

9. cis-prenyltransferase step 09
   isopentenyl diphosphate + undecaprenyl diphosphate -> diphosphate + dodecaprenyl diphosphate  (cytoplasm)
   Genes: RER2 [YBR002C] or SRT1 [YMR101C]

10. cis-prenyltransferase step 10
   dodecaprenyl diphosphate + isopentenyl diphosphate -> diphosphate + tridecaprenyl diphosphate  (cytoplasm)
   Genes: RER2 [YBR002C] or SRT1 [YMR101C]

11. cis-prenyltransferase step 11
   isopentenyl diphosphate + tridecaprenyl diphosphate -> diphosphate + tetradecaprenyl diphosphate  (cytoplasm)
   Genes: RER2 [YBR002C] or SRT1 [YMR101C]

12. cis-prenyltransferase step 12
   isopentenyl diphosphate + tetradecaprenyl diphosphate -> diphosphate + pentadecaprenyl diphosphate  (cytoplasm)
   Genes: RER2 [YBR002C] or SRT1 [YMR101C]

13. cis-prenyltransferase step 13
   isopentenyl diphosphate + pentadecaprenyl diphosphate -> diphosphate + hexadecaprenyl diphosphate  (cytoplasm)
   Genes: RER2 [YBR002C] or SRT1 [YMR101C]

14. cis-prenyltransferase step 14
   hexadecaprenyl diphosphate + isopentenyl diphosphate <-> diphosphate + heptadecaprenyl diphosphate  (cytoplasm)
   Genes: RER2 [YBR002C] or SRT1 [YMR101C]

15. cis-prenyltransferase step 15
   heptadecaprenyl diphosphate + isopentenyl diphosphate <-> diphosphate + octadecaprenyl diphosphate  (cytoplasm)
   Genes: RER2 [YBR002C] or SRT1 [YMR101C]

16. cis-prenyltransferase step 16
   isopentenyl diphosphate + octadecaprenyl diphosphate -> diphosphate + nonadecaprenyl diphosphate  (cytoplasm)
   Genes: RER2 [YBR002C] or SRT1 [YMR101C]

17. cis-prenyltransferase step 17
   isopentenyl diphosphate + nonadecaprenyl diphosphate -> diphosphate + icosaprenyl diphosphate  (cytoplasm)
   Genes: RER2 [YBR002C] or SRT1 [YMR101C]

18. cis-prenyltransferase step 18
   icosaprenyl diphosphate + isopentenyl diphosphate -> diphosphate + henicosaprenyl diphosphate  (cytoplasm)
   Genes: RER2 [YBR002C] or SRT1 [YMR101C]

19. cis-prenyltransferase step 19
   henicosaprenyl diphosphate + isopentenyl diphosphate -> diphosphate + docosaprenyl diphosphate  (cytoplasm)
   Genes: RER2 [YBR002C] or SRT1 [YMR101C]

20. hydroxymethylglutaryl CoA synthase
   acetoacetyl-CoA + acetyl-CoA + H2O -> 3-hydroxy-3-methylglutaryl-CoA + CoA + H+  (cytoplasm)
   Genes: ERG13 [YML126C]
   Note: alternative MetaNetX ID MNXR100660 (PR #220)

21. hydroxymethylglutaryl CoA reductase
   3-hydroxy-3-methylglutaryl-CoA + 2 H+ + 2 NADPH -> (R)-mevalonate + CoA + 2 NADP(+)  (cytoplasm)
   Genes: HMG2 [YLR450W] or HMG1 [YML075C]
   Note: alternative MetaNetX ID MNXR100659 (PR #220)

22. mevalonate kinase (atp)
   (R)-mevalonate + ATP -> (R)-5-phosphomevalonic acid + ADP + H+  (cytoplasm)
   Genes: ERG12 [YMR208W]

23. phosphomevalonate kinase
   (R)-5-phosphomevalonic acid + ATP -> (R)-5-diphosphomevalonic acid + ADP  (cytoplasm)
   Genes: ERG8 [YMR220W]

24. mevalonate pyrophoshate decarboxylase
   (R)-5-diphosphomevalonic acid + ATP -> ADP + CO2 + isopentenyl diphosphate + phosphate  (cytoplasm)
   Genes: MVD1 [YNR043W]

25. dimethylallyltranstransferase
   isopentenyl diphosphate + prenyl diphosphate(3-) -> diphosphate + geranyl diphosphate  (cytoplasm)
   Genes: ERG20 [YJL167W]

26. geranyltranstransferase
   geranyl diphosphate + isopentenyl diphosphate -> farnesyl diphosphate + diphosphate  (cytoplasm)
   Genes: ERG20 [YJL167W]

27. isopentenyl-diphosphate D-isomerase
   isopentenyl diphosphate <-> prenyl diphosphate(3-)  (cytoplasm)
   Genes: IDI1 [YPL117C]

28. mevalonate kinase (ctp)
   (R)-mevalonate + CTP -> (R)-5-phosphomevalonic acid + CDP + H+  (cytoplasm)
   Genes: ERG12 [YMR208W]

29. mevalonate kinase (gtp)
   (R)-mevalonate + GTP -> (R)-5-phosphomevalonic acid + GDP + H+  (cytoplasm)
   Genes: ERG12 [YMR208W]

30. mevalonate kinase (UTP)
   (R)-mevalonate + UTP -> (R)-5-phosphomevalonic acid + H+ + UDP  (cytoplasm)
   Genes: ERG12 [YMR208W]

31. hydroxymethylglutaryl CoA synthase
   acetoacetyl-CoA + acetyl-CoA + H2O -> 3-hydroxy-3-methylglutaryl-CoA + CoA + H+  (cytoplasm)
   Genes: ERG13 [YML126C]

32. S-Adenosyl-L-methionine:protein-C-terminal-S-farnesyl-L-cysteine O-methyltransferase
   S-adenosyl-L-methionine + Protein C-terminal S-farnesyl-L-cysteine <-> S-adenosyl-L-homocysteine + Protein C-terminal S-farnesyl-L-cysteine methyl ester  (cytoplasm)
   Genes: STE14 [YDR410C]
   Note: added after new annotation (PR #142)

Genes: RER2, SRT1, ERG20, HMG2, HMG1, ERG13, IDI1, ERG12, MVD1, ERG8, STE14